# De Novo Triacylglycerol Biosynthesis TG(15:0/22:1(13Z)/20:3(5Z,8Z,11Z)) (SMP0151575)

Organism: Bos taurus
Category: Metabolite Pathway / Metabolic
Propagated by homology from SMP0017263

## Summary
A triglyceride (TG, triacylglycerol, TAG, or triacylglyceride) is an ester derived from glycerol and three fatty acids. Triglycerides are the main constituents of body fat in humans and other animals, as well as vegetable fat. They are also present in the blood to enable the bidirectional transference of adipose fat and blood glucose from the liver, and are a major component of human skin oils. (Wikipedia) De novo biosynthesis of triglycerides is also known as the phosphatidic acid pathway, and it is mainly associated with the liver and adipose tissue. All membrane-localized enzymes are coloured dark green in the image. First, dihydroxyacetone phosphate (or glycerone phosphate) from glycolysis is used by the cytosolic enzyme glycerol-3-phosphate dehydrogenase [NAD(+)] to synthesize sn-glycerol 3-phosphate. Second, the mitochondrial outer membrane enzyme glycerol-3-phosphate acyltransferase esterifies an acyl-group to the sn-1 position of sn-glycerol 3-phosphate to form 1-acyl-sn-glycerol 3-phosphate (lysophosphatidic acid or LPA). The next three steps are localized to the endoplasmic reticulum membrane. The enzyme 1-acyl-sn-glycerol-3-phosphate acyltransferase converts LPA into phosphatidic acid (1,2-diacyl-sn-glycerol 3-phosphate) by esterifying an acyl-group to the sn-2 position of the glycerol backbone. Next, magnesium-dependent phosphatidate phosphatase catalyzes the conversion of phosphatidic acid into diacylglycerol. Last, the enzyme diacylglycerol O-acyltransferase synthesizes triacylglycerol from diacylglycerol and a fatty acyl-CoA.

## Proteins
Glycerol-3-phosphate dehydrogenase [NAD(+)], cytoplasmic (GPD1, Q5EA88)

## Metabolites
Coenzyme A; DG(15:0/22:1(13Z)/0:0); Dihydroxyacetone phosphate; Erucoyl-CoA; Glycerol 3-phosphate; Hydrogen Ion; LysoPA(15:0/0:0); Meadoyl-CoA; NAD; NADH; PA(15:0/22:1(13Z)); Pentadecanoyl-CoA; Phosphate; TG(15:0/22:1(13Z)/20:3(5Z,8Z,11Z)); Water

## Reactions among these elements
1. Dihydroxyacetone phosphate + NADH => Glycerol 3-phosphate + NAD; catalysed by Glycerol-3-phosphate dehydrogenase [NAD(+)], cytoplasmic (GPD1)
2. Pentadecanoyl-CoA + Glycerol 3-phosphate => Coenzyme A + LysoPA(15:0/0:0); catalysed by Glycerol-3-phosphate acyltransferase (GNPAT), glycerol-3-phosphate acyltransferase
3. LysoPA(15:0/0:0) + Erucoyl-CoA => Coenzyme A + PA(15:0/22:1(13Z)); catalysed by 1-Acyl-sn-glycerol-3-phosphate acyltransferase (AGPAT1)
4. PA(15:0/22:1(13Z)) + Water => DG(15:0/22:1(13Z)/0:0) + Phosphate; catalysed by Phosphatidate phosphatase
5. DG(15:0/22:1(13Z)/0:0) + Meadoyl-CoA => TG(15:0/22:1(13Z)/20:3(5Z,8Z,11Z)) + Coenzyme A; catalysed by Diacylglycerol O-acyltransferase

## References
PMID 16305752, PMID 16276094, PMID 11860120, PMID 19393038, PMID 11827942, PMID 12077321